Aminobenzoate degradation in Mycobacterium intracellulare (strain ATCC 13950 / DSM 43223 / JCM 6384 / NCTC 13025 / 3600)
Subsystem of Path2Models BMID000000142432, a genome-scale metabolic model of Mycobacterium intracellulare (strain ATCC 13950 / DSM 43223 / JCM 6384 / NCTC 13025 / 3600). It holds 5 reactions and 27 genes.
The model assigns no subsystems; reactions are grouped by the KEGG pathway of their KEGG reaction, so a group may be only a fragment of its pathway. Arrows are two-way because the pipeline did not curate directions.

1. (S)-3-Hydroxybutanoyl-CoA hydro-lyase, EC 4.2.1.-, 4.2.1.116, 4.2.1.17, 4.2.1.55
   H2O + crotonoyl-CoA(4-) <-> (S)-3-hydroxybutanoyl-CoA(4-)  (intracellular)
   Genes: OCU_RS26265 [OCU_02570] or echA20 [OCU_05230] or OCU_RS27735 [OCU_05570] or OCU_RS27850 [OCU_05820] or OCU_RS29210 [OCU_08540] or OCU_RS29445 [OCU_09020] or OCU_RS29725 [OCU_09580] or OCU_RS30405 [OCU_10980] or OCU_RS30410 [OCU_10990] or OCU_RS30840 [OCU_11890] or OCU_RS31765 [OCU_13850] or OCU_RS33640 [OCU_17660] or OCU_RS34575 [OCU_19620] or OCU_RS40250 [OCU_31480] or OCU_RS41510 [OCU_34070] or OCU_RS42075 [OCU_35220] or OCU_RS43145 [OCU_37380] or OCU_RS46195 [OCU_43650] or OCU_RS46205 [OCU_43670] or OCU_RS46390 [OCU_44020] or OCU_RS47150 [OCU_45610] or OCU_RS48590 [OCU_48680]
   KEGG R03026

2. Benzoyl phosphate phosphohydrolase, EC 3.6.1.7
   H2O + Benzoyl phosphate <-> 2 H(+) + benzoate + phosphate  (intracellular)
   Genes: OCU_RS42570 [OCU_36220]
   KEGG R01421

3. Acylamide aminohydrolase, EC 3.5.1.13, 3.5.1.4, 3.5.5.1
   H2O + benzamide <-> NH4(+) + benzoate  (intracellular)
   Genes: OCU_RS32595 [OCU_15590] or OCU_RS34875 [OCU_20260] or OCU_RS42375 [OCU_35820]
   KEGG R05590

4. R07837, EC 1.14.13.-
   H2O + NADP(+) + Thiobenzamide S,S-dioxide <-> H(+) + dioxygen + NADPH + Thiobenzamide S-oxide  (intracellular)
   Genes: OCU_RS25900 [OCU_01840]
   KEGG R07837

5. R07836, EC 1.14.13.-
   H2O + NADP(+) + Thiobenzamide S-oxide <-> H(+) + Thiobenzamide + dioxygen + NADPH  (intracellular)
   Genes: OCU_RS25900 [OCU_01840]
   KEGG R07836

Genes: OCU_RS26265, echA20, OCU_RS27735, OCU_RS27850, OCU_RS29210, OCU_RS29445, OCU_RS29725, OCU_RS30405, OCU_RS30410, OCU_RS30840, OCU_RS31765, OCU_RS33640, OCU_RS34575, OCU_RS40250, OCU_RS41510, OCU_RS42075, OCU_RS43145, OCU_RS46195, OCU_RS46205, OCU_RS46390, OCU_RS47150, OCU_RS48590, OCU_RS42570, OCU_RS25900, OCU_RS32595, OCU_RS34875, OCU_RS42375